Cell Envelope Biosynthesis in Dyadobacter fermentans DSM 18053
Subsystem of EMBL GEMs Dyadobacter fermentans DSM 18053, a genome-scale metabolic model of Dyadobacter fermentans DSM 18053. It holds 126 reactions and 52 genes.
The model file names no subsystems; reactions are grouped by the subsystem or pathway that their identifiers have in BiGG, VMH, KEGG or MetaCyc, so a group may be only a fragment of its pathway.

reaction | equation | compartment | EC | gene rule | PMID
3-oxoacyl-[acyl-carrier-protein] reductase (n-C4:0) | Acetoacetyl-ACP + H+ + Nicotinamide adenine dinucleotide phosphate - reduced <-> (3R)-3-Hydroxyacyl-[acyl-carrier protein] + Nicotinamide adenine dinucleotide phosphate | cytosol | 1.1.1.100 | WP_015810270.1 or WP_015810389.1 or WP_015812055.1 or WP_015814984.1 or WP_050774712.1 | -
3-hydroxyacyl-[acyl-carrier-protein] dehydratase (n-C4:0) | (3R)-3-Hydroxyacyl-[acyl-carrier protein] -> But-2-enoyl-[acyl-carrier protein] + H2O | cytosol | 4.2.1.58 | WP_015811469.1 | -
Enoyl-[acyl-carrier-protein] reductase (NADH) (n-C4:0) | But-2-enoyl-[acyl-carrier protein] + H+ + Nicotinamide adenine dinucleotide - reduced -> Butyryl-ACP (n-C4:0ACP) + Nicotinamide adenine dinucleotide | cytosol | 2.3.1.- | WP_015813098.1 | -
3-oxoacyl-[acyl-carrier-protein] synthase (n-C6:0) | Butyryl-ACP (n-C4:0ACP) + H+ + Malonyl-[acyl-carrier protein] -> 3-Oxohexanoyl-[acyl-carrier protein] + Acyl carrier protein + CO2 | cytosol | 2.3.1.86 | WP_015810125.1 or WP_015811464.1 or WP_015811472.1 or WP_015813363.1 or WP_015813396.1 or WP_015815231.1 | -
3-oxoacyl-[acyl-carrier-protein] reductase (n-C6:0) | 3-Oxohexanoyl-[acyl-carrier protein] + H+ + Nicotinamide adenine dinucleotide phosphate - reduced <-> (R)-3-Hydroxyhexanoyl-[acyl-carrier protein] + Nicotinamide adenine dinucleotide phosphate | cytosol | 2.3.1.86 | WP_015810270.1 or WP_015810389.1 or WP_015812055.1 or WP_015814984.1 or WP_050774712.1 | -
3-hydroxyacyl-[acyl-carrier-protein] dehydratase (n-C6:0) | (R)-3-Hydroxyhexanoyl-[acyl-carrier protein] -> H2O + Trans-Hex-2-enoyl-[acyl-carrier protein] | cytosol | 4.2.1.59 | WP_015811469.1 | -
Enoyl-[acyl-carrier-protein] reductase (NADH) (n-C6:0) | H+ + Nicotinamide adenine dinucleotide - reduced + Trans-Hex-2-enoyl-[acyl-carrier protein] -> Hexanoyl-ACP (n-C6:0ACP) + Nicotinamide adenine dinucleotide | cytosol | 2.3.1.- | WP_015813098.1 | -
3-oxoacyl-[acyl-carrier-protein] synthase (n-C8:0) | H+ + Hexanoyl-ACP (n-C6:0ACP) + Malonyl-[acyl-carrier protein] -> 3-Oxooctanoyl-[acyl-carrier protein] + Acyl carrier protein + CO2 | cytosol | 2.3.1.86 | WP_015810125.1 or WP_015811464.1 or WP_015811472.1 or WP_015813363.1 or WP_015813396.1 or WP_015815231.1 | -
3-oxoacyl-[acyl-carrier-protein] reductase (n-C8:0) | 3-Oxooctanoyl-[acyl-carrier protein] + H+ + Nicotinamide adenine dinucleotide phosphate - reduced <-> (R)-3-Hydroxyoctanoyl-[acyl-carrier protein] + Nicotinamide adenine dinucleotide phosphate | cytosol | 2.3.1.86 | WP_015810270.1 or WP_015810389.1 or WP_015812055.1 or WP_015814984.1 or WP_050774712.1 | -
3-hydroxyacyl-[acyl-carrier-protein] dehydratase (n-C8:0) | (R)-3-Hydroxyoctanoyl-[acyl-carrier protein] -> H2O + Trans-Oct-2-enoyl-[acyl-carrier protein] | cytosol | 4.2.1.59 | WP_015811469.1 | -
Enoyl-[acyl-carrier-protein] reductase (NADH) (n-C8:0) | H+ + Nicotinamide adenine dinucleotide - reduced + Trans-Oct-2-enoyl-[acyl-carrier protein] -> Nicotinamide adenine dinucleotide + Octanoyl-ACP (n-C8:0ACP) | cytosol | 2.3.1.- | WP_015813098.1 | -
3-oxoacyl-[acyl-carrier-protein] synthase (n-C10:0) | H+ + Malonyl-[acyl-carrier protein] + Octanoyl-ACP (n-C8:0ACP) -> 3-Oxodecanoyl-[acyl-carrier protein] + Acyl carrier protein + CO2 | cytosol | 2.3.1.86 | WP_015810125.1 or WP_015811464.1 or WP_015811472.1 or WP_015813363.1 or WP_015813396.1 or WP_015815231.1 | -
3-oxoacyl-[acyl-carrier-protein] reductase (n-C10:0) | 3-Oxodecanoyl-[acyl-carrier protein] + H+ + Nicotinamide adenine dinucleotide phosphate - reduced <-> (R)-3-Hydroxydecanoyl-[acyl-carrier protein] + Nicotinamide adenine dinucleotide phosphate | cytosol | 2.3.1.86 | WP_015810270.1 or WP_015810389.1 or WP_015812055.1 or WP_015814984.1 or WP_050774712.1 | -
3-hydroxyacyl-[acyl-carrier-protein] dehydratase (n-C10:0) | (R)-3-Hydroxydecanoyl-[acyl-carrier protein] -> H2O + Trans-Dec-2-enoyl-[acyl-carrier protein] | cytosol | 4.2.1.59 | WP_015811469.1 | -
Enoyl-[acyl-carrier-protein] reductase (NADH) (n-C10:0) | H+ + Nicotinamide adenine dinucleotide - reduced + Trans-Dec-2-enoyl-[acyl-carrier protein] -> Decanoyl-ACP (n-C10:0ACP) + Nicotinamide adenine dinucleotide | cytosol | 2.3.1.- | WP_015813098.1 | -
3-oxoacyl-[acyl-carrier-protein] synthase (n-C12:0) | Decanoyl-ACP (n-C10:0ACP) + H+ + Malonyl-[acyl-carrier protein] -> 3-Oxododecanoyl-[acyl-carrier protein] + Acyl carrier protein + CO2 | cytosol | 2.3.1.86 | WP_015810125.1 or WP_015811464.1 or WP_015811472.1 or WP_015813363.1 or WP_015813396.1 or WP_015815231.1 | -
3-oxoacyl-[acyl-carrier-protein] reductase (n-C12:0) | 3-Oxododecanoyl-[acyl-carrier protein] + H+ + Nicotinamide adenine dinucleotide phosphate - reduced <-> (R)-3-Hydroxydodecanoyl-[acyl-carrier protein] + Nicotinamide adenine dinucleotide phosphate | cytosol | 2.3.1.86 | WP_015810270.1 or WP_015810389.1 or WP_015812055.1 or WP_015814984.1 or WP_050774712.1 | -
3-hydroxyacyl-[acyl-carrier-protein] dehydratase (n-C12:0) | (R)-3-Hydroxydodecanoyl-[acyl-carrier protein] -> H2O + Trans-Dodec-2-enoyl-[acyl-carrier protein] | cytosol | 4.2.1.59 | WP_015811469.1 | -
Enoyl-[acyl-carrier-protein] reductase (NADH) (n-C12:0) | H+ + Nicotinamide adenine dinucleotide - reduced + Trans-Dodec-2-enoyl-[acyl-carrier protein] -> Dodecanoyl-ACP (n-C12:0ACP) + Nicotinamide adenine dinucleotide | cytosol | 2.3.1.- | WP_015813098.1 | -
3-oxoacyl-[acyl-carrier-protein] synthase (n-C14:0) | Dodecanoyl-ACP (n-C12:0ACP) + H+ + Malonyl-[acyl-carrier protein] -> 3-Oxotetradecanoyl-[acyl-carrier protein] + Acyl carrier protein + CO2 | cytosol | 2.3.1.86 | WP_015810125.1 or WP_015811464.1 or WP_015811472.1 or WP_015813363.1 or WP_015813396.1 or WP_015815231.1 | -
3-oxoacyl-[acyl-carrier-protein] reductase (n-C14:0) | 3-Oxotetradecanoyl-[acyl-carrier protein] + H+ + Nicotinamide adenine dinucleotide phosphate - reduced <-> (R)-3-Hydroxytetradecanoyl-[acyl-carrier protein] + Nicotinamide adenine dinucleotide phosphate | cytosol | 2.3.1.86 | WP_015810270.1 or WP_015810389.1 or WP_015812055.1 or WP_015814984.1 or WP_050774712.1 | -
3-hydroxyacyl-[acyl-carrier-protein] dehydratase (n-C14:0) | (R)-3-Hydroxytetradecanoyl-[acyl-carrier protein] -> H2O + Trans-Tetradec-2-enoyl-[acyl-carrier protein] | cytosol | 4.2.1.59 | WP_015811469.1 | -
Enoyl-[acyl-carrier-protein] reductase (NADH) (n-C14:0) | H+ + Nicotinamide adenine dinucleotide - reduced + Trans-Tetradec-2-enoyl-[acyl-carrier protein] -> Myristoyl-ACP (n-C14:0ACP) + Nicotinamide adenine dinucleotide | cytosol | 2.3.1.- | WP_015813098.1 | -
3-oxoacyl-[acyl-carrier-protein] synthase (n-C16:0) | H+ + Malonyl-[acyl-carrier protein] + Myristoyl-ACP (n-C14:0ACP) -> 3-Oxohexadecanoyl-[acyl-carrier protein] + Acyl carrier protein + CO2 | cytosol | 2.3.1.86 | WP_015810125.1 or WP_015811464.1 or WP_015811472.1 or WP_015813363.1 or WP_015813396.1 or WP_015815231.1 | -
3-oxoacyl-[acyl-carrier-protein] reductase (n-C16:0) | 3-Oxohexadecanoyl-[acyl-carrier protein] + H+ + Nicotinamide adenine dinucleotide phosphate - reduced <-> R-3-hydroxypalmitoyl-[acyl-carrier protein] + Nicotinamide adenine dinucleotide phosphate | cytosol | 2.3.1.86 | WP_015810270.1 or WP_015810389.1 or WP_015812055.1 or WP_015814984.1 or WP_050774712.1 | -
3-hydroxyacyl-[acyl-carrier-protein] dehydratase (n-C16:0) | R-3-hydroxypalmitoyl-[acyl-carrier protein] -> H2O + Trans-Hexadec-2-enoyl-[acyl-carrier protein] | cytosol | 4.2.1.59 | WP_015811469.1 | -
Enoyl-[acyl-carrier-protein] reductase (NADH) (n-C16:0) | H+ + Nicotinamide adenine dinucleotide - reduced + Trans-Hexadec-2-enoyl-[acyl-carrier protein] -> Nicotinamide adenine dinucleotide + Palmitoyl-ACP (n-C16:0ACP) | cytosol | 1.3.1.9 | WP_015813098.1 | -
3-oxoacyl-[acyl-carrier-protein] synthase (n-C18:0) | H+ + Malonyl-[acyl-carrier protein] + Palmitoyl-ACP (n-C16:0ACP) -> 3-Oxooctadecanoyl-[acyl-carrier protein] + Acyl carrier protein + CO2 | cytosol | 2.3.1.41 | WP_015810125.1 or WP_015811464.1 or WP_015811472.1 or WP_015813363.1 or WP_015813396.1 or WP_015815231.1 | -
3-oxoacyl-[acyl-carrier-protein] reductase (n-C18:0) | 3-Oxooctadecanoyl-[acyl-carrier protein] + H+ + Nicotinamide adenine dinucleotide phosphate - reduced <-> (R)-3-Hydroxyoctadecanoyl-[acyl-carrier protein] + Nicotinamide adenine dinucleotide phosphate | cytosol | 1.1.1.100 | WP_015810270.1 or WP_015810389.1 or WP_015812055.1 or WP_015814984.1 or WP_050774712.1 | -
3-hydroxyacyl-[acyl-carrier-protein] dehydratase (n-C18:0) | (R)-3-Hydroxyoctadecanoyl-[acyl-carrier protein] -> H2O + Trans-octadec-2-enoyl-[acyl-carrier protein] | cytosol | 4.2.1.61 | WP_015811469.1 | -
Enoyl-[acyl-carrier-protein] reductase (NADH) (n-C18:0) | H+ + Nicotinamide adenine dinucleotide - reduced + Trans-octadec-2-enoyl-[acyl-carrier protein] -> Nicotinamide adenine dinucleotide + Octadecanoyl-ACP (n-C18:0ACP) | cytosol | 1.3.1.9 | WP_015813098.1 | -
Enoyl-[acyl-carrier-protein] reductase (NADPH) (n-C18:0) | H+ + Nicotinamide adenine dinucleotide phosphate - reduced + Trans-octadec-2-enoyl-[acyl-carrier protein] -> Nicotinamide adenine dinucleotide phosphate + Octadecanoyl-ACP (n-C18:0ACP) | cytosol | 1.3.1.10 | WP_015813098.1 | -
Acyl-[acyl-carrier-protein] synthetase (n-C14:0) | Acyl carrier protein + ATP + Tetradecanoate (n-C14:0) -> AMP + Myristoyl-ACP (n-C14:0ACP) + Diphosphate | cytosol | 6.2.1.20 | - | -
Fatty-acyl-ACP hydrolase | H2O + Myristoyl-ACP (n-C14:0ACP) -> Acyl carrier protein + H+ + Tetradecanoate (n-C14:0) | cytosol | 3.1.2.14 | WP_015810569.1 | -
Acyl-[acyl-carrier-protein] synthetase  (n-C14:1) | Acyl carrier protein + ATP + Tetradecenoate (n-C14:1) -> AMP + Diphosphate + Cis-tetradec-7-enoyl-[acyl-carrier protein] (n-C14:1) | cytosol | 6.2.1.20 | - | -
3-oxoacyl-[acyl-carrier-protein] synthase (n-C16:1) | H+ + Malonyl-[acyl-carrier protein] + Cis-tetradec-7-enoyl-[acyl-carrier protein] (n-C14:1) -> 3-oxo-cis-palm-9-eoyl-[acyl-carrier protein] + Acyl carrier protein + CO2 | cytosol | 2.3.1.41 | WP_015810125.1 or WP_015811464.1 or WP_015811472.1 or WP_015813363.1 or WP_015813396.1 | -
3-oxoacyl-[acyl-carrier-protein] reductase (n-C16:1) | 3-oxo-cis-palm-9-eoyl-[acyl-carrier protein] + H+ + Nicotinamide adenine dinucleotide phosphate - reduced -> (R)-3-hydroxy-cis-palm-9-eoyl-[acyl-carrier protein] + Nicotinamide adenine dinucleotide phosphate | cytosol | 1.1.1.100 | WP_015810270.1 or WP_015810389.1 or WP_015812055.1 or WP_015814984.1 or WP_050774712.1 | -
3-hydroxyacyl-[acyl-carrier-protein] dehydratase (n-C16:1) | (R)-3-hydroxy-cis-palm-9-eoyl-[acyl-carrier protein] -> H2O + Trans-3-cis-9-palmitoleoyl-[acyl-carrier protein] | cytosol | 4.2.1.61 | WP_015811469.1 | -
Enoyl-[acyl-carrier-protein] reductase (NADH) (n-C16:1) | H+ + Nicotinamide adenine dinucleotide - reduced + Trans-3-cis-9-palmitoleoyl-[acyl-carrier protein] -> Cis-hexadec-9-enoyl-[acyl-carrier protein] (n-C16:1) + Nicotinamide adenine dinucleotide | cytosol | 1.3.1.9 | WP_015813098.1 | -
3-oxoacyl-[acyl-carrier-protein] synthase (n-C18:1) | H+ + Cis-hexadec-9-enoyl-[acyl-carrier protein] (n-C16:1) + Malonyl-[acyl-carrier protein] -> 3-oxo-cis-vacc-11-enoyl-[acyl-carrier protein] + Acyl carrier protein + CO2 | cytosol | 2.3.1.179 | WP_015810125.1 or WP_015811464.1 or WP_015811472.1 or WP_015813363.1 or WP_015813396.1 or WP_015815231.1 | -
3-oxoacyl-[acyl-carrier-protein] reductase (n-C18:1) | 3-oxo-cis-vacc-11-enoyl-[acyl-carrier protein] + H+ + Nicotinamide adenine dinucleotide phosphate - reduced -> (R)-3-hydroxy-cis-vacc-11-enoyl-[acyl-carrier protein] + Nicotinamide adenine dinucleotide phosphate | cytosol | 1.1.1.100 | WP_015810270.1 or WP_015810389.1 or WP_015812055.1 or WP_015814984.1 or WP_050774712.1 | -
3-hydroxyacyl-[acyl-carrier-protein] dehydratase (n-C18:1) | (R)-3-hydroxy-cis-vacc-11-enoyl-[acyl-carrier protein] -> H2O + Trans-3-cis-11-vacceoyl-[acyl-carrier protein] | cytosol | 4.2.1.61 | WP_015811469.1 | -
Enoyl-[acyl-carrier-protein] reductase (NADH) (n-C18:1) | H+ + Nicotinamide adenine dinucleotide - reduced + Trans-3-cis-11-vacceoyl-[acyl-carrier protein] -> Nicotinamide adenine dinucleotide + Cis-octadec-11-enoyl-[acyl-carrier protein] (n-C18:1) | cytosol | 1.3.1.9 | WP_015813098.1 | -
Enoyl-[acyl-carrier-protein] reductase (NADPH) (n-C18:1) | H+ + Nicotinamide adenine dinucleotide phosphate - reduced + Trans-3-cis-11-vacceoyl-[acyl-carrier protein] -> Nicotinamide adenine dinucleotide phosphate + Cis-octadec-11-enoyl-[acyl-carrier protein] (n-C18:1) | cytosol | 1.3.1.10 | WP_015813098.1 | -
Acyl-[acyl-carrier-protein] synthetase  (n-C16:0) | Acyl carrier protein + ATP + Hexadecanoate (n-C16:0) -> AMP + Palmitoyl-ACP (n-C16:0ACP) + Diphosphate | cytosol | 6.2.1.20 | - | -
Fatty-acyl-ACP hydrolase | H2O + Palmitoyl-ACP (n-C16:0ACP) -> Acyl carrier protein + H+ + Hexadecanoate (n-C16:0) | cytosol | 3.1.2.14 | WP_015810569.1 | -
Acyl-[acyl-carrier-protein] synthetase  (n-C16:1) | Acyl carrier protein + ATP + Hexadecenoate (n-C16:1) -> AMP + Cis-hexadec-9-enoyl-[acyl-carrier protein] (n-C16:1) + Diphosphate | cytosol | - | - | -
Fatty-acyl-ACP hydrolase | H2O + Cis-hexadec-9-enoyl-[acyl-carrier protein] (n-C16:1) -> Acyl carrier protein + H+ + Hexadecenoate (n-C16:1) | cytosol | 3.1.2.14 | WP_015810569.1 | -
Acyl-[acyl-carrier-protein] synthetase  (n-C18:1) | Acyl carrier protein + ATP + Octadecenoate (n-C18:1) -> AMP + Cis-octadec-11-enoyl-[acyl-carrier protein] (n-C18:1) + Diphosphate | cytosol | - | - | -
Acyl-[acyl-carrier-protein] synthetase  (n-C18:0) | Acyl carrier protein + ATP + Octadecanoate (n-C18:0) -> AMP + Octadecanoyl-ACP (n-C18:0ACP) + Diphosphate | cytosol | 6.2.1.20 | - | -
Acyl-[acyl-carrier-protein] synthetase  (n-C12:0) | Acyl carrier protein + ATP + Dodecanoate (n-C12:0) -> AMP + Dodecanoyl-ACP (n-C12:0ACP) + Diphosphate | cytosol | 6.2.1. | - | -
Fatty-acyl-ACP hydrolase | Dodecanoyl-ACP (n-C12:0ACP) + H2O -> Acyl carrier protein + Dodecanoate (n-C12:0) + H+ | cytosol | 3.1.2.21 | WP_015810569.1 | -
Acyl-[acyl-carrier-protein] synthetase  (n-C10:0) | Acyl carrier protein + ATP + Decanoate (n-C10:0) -> AMP + Decanoyl-ACP (n-C10:0ACP) + Diphosphate | cytosol | 6.2.1.20 | - | -
Fatty-acyl-ACP hydrolase | Decanoyl-ACP (n-C10:0ACP) + H2O -> Acyl carrier protein + Decanoate (n-C10:0) + H+ | cytosol | 3.1.2.21 | WP_015810569.1 | -
Enoyl-[acyl-carrier-protein] reductase (NADPH) (n-C16:1) | H+ + Nicotinamide adenine dinucleotide phosphate - reduced + Trans-3-cis-9-palmitoleoyl-[acyl-carrier protein] -> Cis-hexadec-9-enoyl-[acyl-carrier protein] (n-C16:1) + Nicotinamide adenine dinucleotide phosphate | cytosol | 1.3.1.10 | WP_015813098.1 | -
Enoyl-[acyl-carrier-protein] reductase (NADPH) (n-C16:0) | H+ + Nicotinamide adenine dinucleotide phosphate - reduced + Trans-Hexadec-2-enoyl-[acyl-carrier protein] -> Nicotinamide adenine dinucleotide phosphate + Palmitoyl-ACP (n-C16:0ACP) | cytosol | 1.3.1.10 | WP_015813098.1 | -
Enoyl-[acyl-carrier-protein] reductase (NADPH) (n-C14:0) | H+ + Nicotinamide adenine dinucleotide phosphate - reduced + Trans-Tetradec-2-enoyl-[acyl-carrier protein] -> Myristoyl-ACP (n-C14:0ACP) + Nicotinamide adenine dinucleotide phosphate | cytosol | 2.3.1.86 | WP_015813098.1 | -
Enoyl-[acyl-carrier-protein] reductase (NADPH) (n-C12:0) | H+ + Nicotinamide adenine dinucleotide phosphate - reduced + Trans-Dodec-2-enoyl-[acyl-carrier protein] -> Dodecanoyl-ACP (n-C12:0ACP) + Nicotinamide adenine dinucleotide phosphate | cytosol | 2.3.1.86 | WP_015813098.1 | -
Enoyl-[acyl-carrier-protein] reductase (NADPH) (n-C10:0) | H+ + Nicotinamide adenine dinucleotide phosphate - reduced + Trans-Dec-2-enoyl-[acyl-carrier protein] -> Decanoyl-ACP (n-C10:0ACP) + Nicotinamide adenine dinucleotide phosphate | cytosol | 2.3.1.86 | WP_015813098.1 | -
Trans-2-decenoyl-ACP isomerase | Trans-Dec-2-enoyl-[acyl-carrier protein] <-> Cis-dec-3-enoyl-[acyl-carrier protein] (n-C10:1) | cytosol | - | WP_015811469.1 | -
3-oxoacyl-[acyl-carrier-protein] synthase (n-C12:1) | Cis-dec-3-enoyl-[acyl-carrier protein] (n-C10:1) + H+ + Malonyl-[acyl-carrier protein] -> 3-oxo-cis-dodec-5-enoyl-[acyl-carrier protein] + Acyl carrier protein + CO2 | cytosol | 2.3.1.41 | WP_015810125.1 or WP_015811464.1 or WP_015811472.1 or WP_015813363.1 or WP_015813396.1 | -
3-oxoacyl-[acyl-carrier-protein] reductase (n-C12:1) | 3-oxo-cis-dodec-5-enoyl-[acyl-carrier protein] + H+ + Nicotinamide adenine dinucleotide phosphate - reduced -> (R)-3-hydroxy-cis-dodec-5-enoyl-[acyl-carrier protein] + Nicotinamide adenine dinucleotide phosphate | cytosol | 1.1.1.100 | WP_015810270.1 or WP_015810389.1 or WP_015812055.1 or WP_015814984.1 or WP_050774712.1 | -
3-hydroxyacyl-[acyl-carrier-protein] dehydratase (n-C12:1) | (R)-3-hydroxy-cis-dodec-5-enoyl-[acyl-carrier protein] -> H2O + Trans-3-cis-5-dodecenoyl-[acyl-carrier protein] | cytosol | 4.2.1.61 | WP_015811469.1 | -
Enoyl-[acyl-carrier-protein] reductase (NADH) (n-C12:1) | H+ + Nicotinamide adenine dinucleotide - reduced + Trans-3-cis-5-dodecenoyl-[acyl-carrier protein] -> Cis-dodec-5-enoyl-[acyl-carrier protein] (n-C12:1) + Nicotinamide adenine dinucleotide | cytosol | 1.3.1.9 | WP_015813098.1 | -
3-oxoacyl-[acyl-carrier-protein] synthase (n-C14:1) | Cis-dodec-5-enoyl-[acyl-carrier protein] (n-C12:1) + H+ + Malonyl-[acyl-carrier protein] -> 3-oxo-cis-myristol-7-eoyl-[acyl-carrier protein] + Acyl carrier protein + CO2 | cytosol | 2.3.1.41 | WP_015810125.1 or WP_015811464.1 or WP_015811472.1 or WP_015813363.1 or WP_015813396.1 | -
3-oxoacyl-[acyl-carrier-protein] reductase (n-C14:1) | 3-oxo-cis-myristol-7-eoyl-[acyl-carrier protein] + H+ + Nicotinamide adenine dinucleotide phosphate - reduced -> (R)-3-hydroxy-cis-myristol-7-eoyl-[acyl-carrier protein] + Nicotinamide adenine dinucleotide phosphate | cytosol | 1.1.1.100 | WP_015810270.1 or WP_015810389.1 or WP_015812055.1 or WP_015814984.1 or WP_050774712.1 | -
3-hydroxyacyl-[acyl-carrier-protein] dehydratase (n-C14:1) | (R)-3-hydroxy-cis-myristol-7-eoyl-[acyl-carrier protein] -> H2O + Trans-3-cis-7-myristoleoyl-[acyl-carrier protein] | cytosol | 4.2.1.61 | WP_015811469.1 | -
Enoyl-[acyl-carrier-protein] reductase (NADH) (n-C14:1) | H+ + Nicotinamide adenine dinucleotide - reduced + Trans-3-cis-7-myristoleoyl-[acyl-carrier protein] -> Nicotinamide adenine dinucleotide + Cis-tetradec-7-enoyl-[acyl-carrier protein] (n-C14:1) | cytosol | 1.3.1.9 | WP_015813098.1 | -
Enoyl-[acyl-carrier-protein] reductase (NADPH) (n-C14:1) | H+ + Nicotinamide adenine dinucleotide phosphate - reduced + Trans-3-cis-7-myristoleoyl-[acyl-carrier protein] -> Nicotinamide adenine dinucleotide phosphate + Cis-tetradec-7-enoyl-[acyl-carrier protein] (n-C14:1) | cytosol | 1.3.1.10 | WP_015813098.1 | -
Enoyl-[acyl-carrier-protein] reductase (NADPH) (n-C12:1) | H+ + Nicotinamide adenine dinucleotide phosphate - reduced + Trans-3-cis-5-dodecenoyl-[acyl-carrier protein] -> Cis-dodec-5-enoyl-[acyl-carrier protein] (n-C12:1) + Nicotinamide adenine dinucleotide phosphate | cytosol | 1.3.1.10 | WP_015813098.1 | -
Fatty-acyl-ACP hydrolase | H2O + Octanoyl-ACP (n-C8:0ACP) -> Acyl carrier protein + H+ + Octanoate (n-C8:0) | cytosol | 3.1.2.21 | WP_015810569.1 | -
Enoyl-[acyl-carrier-protein] reductase (NADPH) (n-C8:0) | H+ + Nicotinamide adenine dinucleotide phosphate - reduced + Trans-Oct-2-enoyl-[acyl-carrier protein] -> Nicotinamide adenine dinucleotide phosphate + Octanoyl-ACP (n-C8:0ACP) | cytosol | 2.3.1.86 | WP_015813098.1 | -
Enoyl-[acyl-carrier-protein] reductase (NADPH) (n-C6:0) | H+ + Nicotinamide adenine dinucleotide phosphate - reduced + Trans-Hex-2-enoyl-[acyl-carrier protein] -> Hexanoyl-ACP (n-C6:0ACP) + Nicotinamide adenine dinucleotide phosphate | cytosol | 2.3.1.86 | WP_015813098.1 | -
Enoyl-[acyl-carrier-protein] reductase (NADPH) (n-C4:0) | But-2-enoyl-[acyl-carrier protein] + H+ + Nicotinamide adenine dinucleotide phosphate - reduced -> Butyryl-ACP (n-C4:0ACP) + Nicotinamide adenine dinucleotide phosphate | cytosol | 2.3.1.86 | WP_015813098.1 | -
D-alanine-D-alanine ligase (reversible) | 2 D-Alanine + ATP <-> ADP + D-Alanyl-D-alanine + H+ + Phosphate | cytosol | 6.3.2.4 | WP_015814378.1 | -
UDP-N-acetylmuramoyl-L-alanyl-D-glutamyl-meso-2,6-diaminopimeloyl-D-alanyl-D-alanine synthetase | D-Alanyl-D-alanine + ATP + UDP-N-acetylmuramoyl-L-alanyl-D-gamma-glutamyl-meso-2,6-diaminopimelate -> ADP + H+ + Phosphate + UDP-N-acetylmuramoyl-L-alanyl-D-glutamyl-meso-2,6-diaminopimeloyl-D-alanyl-D-alanine | cytosol | 6.3.2.10 | WP_015813972.1 | -
Phospho-N-acetylmuramoyl-pentapeptide-transferase (meso-2,6-diaminopimelate) | Undecaprenyl phosphate + UDP-N-acetylmuramoyl-L-alanyl-D-glutamyl-meso-2,6-diaminopimeloyl-D-alanyl-D-alanine -> Undecaprenyl-diphospho-N-acetylmuramoyl-L-alanyl-D-glutamyl-meso-2,6-diaminopimeloyl-D-alanyl-D-alanine + UMP | cytosol | 2.7.8.13 | WP_015812971.1 | -
UDP-N-acetylglucosamine-N-acetylmuramyl-(pentapeptide)pyrophosphoryl-undecaprenol N-acetylglucosamine transferase | UDP-N-acetyl-D-glucosamine + Undecaprenyl-diphospho-N-acetylmuramoyl-L-alanyl-D-glutamyl-meso-2,6-diaminopimeloyl-D-alanyl-D-alanine -> H+ + Undecaprenyl-diphospho-N-acetylmuramoyl-(N-acetylglucosamine)-L-ala-D-glu-meso-2,6-diaminopimeloyl-D-ala-D-ala + UDP | cytosol | 2.4.1.227 | WP_015812942.1 | -
Ethanolamine ammonia-lyase | Ethanolamine -> Acetaldehyde + Ammonium | cytosol | 4.3.1.7 | - | -
Fatty-acid-CoA ligase (decanoate transport via vectoral Co-A coupling) | ATP [cytosol] + Coenzyme A [cytosol] + Decanoate (n-C10:0) [periplasm] + H+ [periplasm] -> AMP [cytosol] + Decanoyl-CoA (n-C10:0CoA) [cytosol] + H+ [cytosol] + Diphosphate [cytosol] | several | - | WP_015812706.1 | -
Fatty-acid-CoA ligase (dodecanoate transport via vectoral Co-A coupling) | ATP [cytosol] + Coenzyme A [cytosol] + Dodecanoate (n-C12:0) [periplasm] + H+ [periplasm] -> AMP [cytosol] + Dodecanoyl-CoA (n-C12:0CoA) [cytosol] + H+ [cytosol] + Diphosphate [cytosol] | several | - | WP_015812706.1 | -
Fatty-acid-CoA ligase (tetradecanoate transport via vectoral Co-A coupling) | ATP [cytosol] + Coenzyme A [cytosol] + H+ [periplasm] + Tetradecanoate (n-C14:0) [periplasm] -> AMP [cytosol] + H+ [cytosol] + Diphosphate [cytosol] + Tetradecanoyl-CoA (n-C14:0CoA) [cytosol] | several | - | WP_015812706.1 | -
Fatty-acid-CoA thioesterase (tetradecanoate) | H2O + Tetradecanoyl-CoA (n-C14:0CoA) -> Coenzyme A + H+ + Tetradecanoate (n-C14:0) | cytosol | 3.1.2.2 | WP_015813705.1 | -
Fatty-acid-CoA ligase (tetradecenoate transport via vectoral Co-A coupling) | ATP [cytosol] + Coenzyme A [cytosol] + H+ [periplasm] + Tetradecenoate (n-C14:1) [periplasm] -> AMP [cytosol] + H+ [cytosol] + Diphosphate [cytosol] + Tetradecenoyl-CoA (n-C14:1CoA) [cytosol] | several | - | WP_015812706.1 | -
Fatty-acid-CoA thioesterase (tetradecenoate) | H2O + Tetradecenoyl-CoA (n-C14:1CoA) -> Coenzyme A + H+ + Tetradecenoate (n-C14:1) | cytosol | - | - | -
Fatty-acid-CoA ligase (hexadecanoate transport via vectoral Co-A coupling) | ATP [cytosol] + Coenzyme A [cytosol] + H+ [periplasm] + Hexadecanoate (n-C16:0) [periplasm] -> AMP [cytosol] + H+ [cytosol] + Palmitoyl-CoA (n-C16:0CoA) [cytosol] + Diphosphate [cytosol] | several | - | WP_015812706.1 | -
Fatty-acid-CoA thioesterase (hexadecanoate) | H2O + Palmitoyl-CoA (n-C16:0CoA) -> Coenzyme A + H+ + Hexadecanoate (n-C16:0) | cytosol | 3.1.2.22 | WP_015813705.1 | -
Fatty-acid-CoA ligase (hexadecenoate transport via vectoral Co-A coupling) | ATP [cytosol] + Coenzyme A [cytosol] + H+ [periplasm] + Hexadecenoate (n-C16:1) [periplasm] -> AMP [cytosol] + H+ [cytosol] + Hexadecenoyl-CoA (n-C16:1CoA) [cytosol] + Diphosphate [cytosol] | several | - | WP_015812706.1 | -
Fatty-acid-CoA thioesterase (hexadecenoate) | H2O + Hexadecenoyl-CoA (n-C16:1CoA) -> Coenzyme A + H+ + Hexadecenoate (n-C16:1) | cytosol | - | WP_015813705.1 | -
Fatty-acid-CoA ligase (octadecanoate transport via vectoral Co-A coupling) | ATP [cytosol] + Coenzyme A [cytosol] + H+ [periplasm] + Octadecanoate (n-C18:0) [periplasm] -> AMP [cytosol] + H+ [cytosol] + Diphosphate [cytosol] + Stearoyl-CoA (n-C18:0CoA) [cytosol] | several | - | WP_015812706.1 | -
Fatty-acid-CoA thioesterase (octadecanoate) | H2O + Stearoyl-CoA (n-C18:0CoA) -> Coenzyme A + H+ + Octadecanoate (n-C18:0) | cytosol | 3.1.2.2 | - | -
Fatty-acid-CoA ligase (octadecenoate transport via vectoral Co-A coupling) | ATP [cytosol] + Coenzyme A [cytosol] + H+ [periplasm] + Octadecenoate (n-C18:1) [periplasm] -> AMP [cytosol] + H+ [cytosol] + Octadecenoyl-CoA (n-C18:1CoA) [cytosol] + Diphosphate [cytosol] | several | - | WP_015812706.1 | -
Fatty-acid-CoA thioesterase (octadecenoate) | H2O + Octadecenoyl-CoA (n-C18:1CoA) -> Coenzyme A + H+ + Octadecenoate (n-C18:1) | cytosol | - | - | -
Fatty-acid-CoA ligase (hexanoate transport via vectoral Co-A coupling) | ATP [cytosol] + Coenzyme A [cytosol] + H+ [periplasm] + Hexanoate (n-C6:0) [periplasm] -> AMP [cytosol] + H+ [cytosol] + Hexanoyl-CoA (n-C6:0CoA) [cytosol] + Diphosphate [cytosol] | several | - | WP_015812706.1 | -
Fatty-acid-CoA ligase (octanoate transport via vectoral Co-A coupling) | ATP [cytosol] + Coenzyme A [cytosol] + H+ [periplasm] + Octanoate (n-C8:0) [periplasm] -> AMP [cytosol] + H+ [cytosol] + Octanoyl-CoA (n-C8:0CoA) [cytosol] + Diphosphate [cytosol] | several | - | WP_015812706.1 | -
Glucosamine-1-phosphate N-acetyltransferase | Acetyl-CoA + D-Glucosamine 1-phosphate -> N-Acetyl-D-glucosamine 1-phosphate + Coenzyme A + H+ | cytosol | 2.3.1.157 | WP_015814572.1 | -
UDP-N-acetylglucosamine diphosphorylase | N-Acetyl-D-glucosamine 1-phosphate + H+ + UTP -> Diphosphate + UDP-N-acetyl-D-glucosamine | cytosol | 2.7.7.23 | WP_015814572.1 | -
UDP-N-acetylglucosamine 1-carboxyvinyltransferase | Phosphoenolpyruvate + UDP-N-acetyl-D-glucosamine -> Phosphate + UDP-N-acetyl-3-O-(1-carboxyvinyl)-D-glucosamine | cytosol | 2.5.1.7 | WP_015813697.1 | -
UDP-N-acetylenolpyruvoylglucosamine reductase | H+ + Nicotinamide adenine dinucleotide phosphate - reduced + UDP-N-acetyl-3-O-(1-carboxyvinyl)-D-glucosamine -> Nicotinamide adenine dinucleotide phosphate + UDP-N-acetylmuramate | cytosol | 1.3.1.98 | WP_015813404.1 | -
UDP-N-acetylmuramoyl-L-alanine synthetase | L-Alanine + ATP + UDP-N-acetylmuramate -> ADP + H+ + Phosphate + UDP-N-acetylmuramoyl-L-alanine | cytosol | 6.3.2.8 | WP_015812941.1 | -
UDP-N-acetylmuramoyl-L-alanyl-D-glutamate synthetase | ATP + D-Glutamate + UDP-N-acetylmuramoyl-L-alanine -> ADP + H+ + Phosphate + UDP-N-acetylmuramoyl-L-alanyl-D-glutamate | cytosol | 6.3.2.9 | WP_015812944.1 | -
UDP-N-acetylmuramoyl-L-alanyl-D-glutamyl-meso-2,6-diaminopimelate synthetase | Meso-2,6-Diaminoheptanedioate + ATP + UDP-N-acetylmuramoyl-L-alanyl-D-glutamate -> ADP + H+ + Phosphate + UDP-N-acetylmuramoyl-L-alanyl-D-gamma-glutamyl-meso-2,6-diaminopimelate | cytosol | 6.3.2.13 | WP_015812972.1 | -
Alpha-D-glucose cytidylyltransferase | CTP + D-Glucose 1-phosphate + H+ <-> Diphosphate + CDP-glucose | cytosol | 2.7.7.33 | WP_015814045.1 | -
CDP glucose 4 6 dehydratase | CDP-glucose -> H2O + CDP-4-dehydro-6-deoxy-D-glucose | cytosol | 4.2.1.45 | - | -
CDP 4 dehydro 6 deoxyglucose reductase | H+ + Nicotinamide adenine dinucleotide - reduced + CDP-4-dehydro-6-deoxy-D-glucose -> H2O + Nicotinamide adenine dinucleotide + CDP-4-dehydro-3-6-dideoxy-D-glucose | cytosol | - | - | -
CDP abequose synthase | H+ + Nicotinamide adenine dinucleotide - reduced + CDP-4-dehydro-3-6-dideoxy-D-glucose -> Nicotinamide adenine dinucleotide + CDP-abequose | cytosol | - | - | -
Abequosyl transferase | CDP-abequose + Undecaprenyl diphosphate galactose-rhamnose-mannose -> CDP + H+ + Undecaprenyl diphosphate galactose-rhamnose-mannose-abequose | cytosol | - | - | -
O-antigen Acetyl-Transferase | Acetyl-CoA + Undecaprenyl diphosphate galactose-rhamnose-mannose-abequose -> Coenzyme A + Undecaprenyl diphosphate galactose-rhamnose-mannose-abequose-acetyl | cytosol | - | - | -
Glucose-1-phosphate thymidylyltransferase | DTTP + D-Glucose 1-phosphate + H+ -> DTDPglucose + Diphosphate | cytosol | 2.7.7.24 | WP_015812236.1 or WP_015812361.1 or WP_015814045.1 | -
DTDPglucose 4,6-dehydratase | DTDPglucose -> DTDP-4-dehydro-6-deoxy-D-glucose + H2O | cytosol | 4.2.1.46 | WP_015811642.1 or WP_015812237.1 or WP_015812360.1 or WP_015812982.1 or WP_015813844.1 or WP_015814041.1 or WP_015814044.1 | -
DTDP-4-dehydrorhamnose 3,5-epimerase | DTDP-4-dehydro-6-deoxy-D-glucose -> DTDP-4-dehydro-6-deoxy-L-mannose | cytosol | 5.1.3.13 | WP_015812429.1 or WP_015813379.1 | -
DTDP-4-dehydrorhamnose reductase | DTDP-4-dehydro-6-deoxy-L-mannose + H+ + Nicotinamide adenine dinucleotide phosphate - reduced -> DTDP-L-rhamnose + Nicotinamide adenine dinucleotide phosphate | cytosol | 1.1.1.133 | WP_012779665.1 or WP_015812683.1 | -
Rhamnosyl transferase | DTDP-L-rhamnose + Undecaprenyl diphosphate galactose -> DTDP + H+ + Undecaprenyl diphosphate galactose-rhamnose | cytosol | - | - | -
Mannosyl transferase | GDP-D-mannose + Undecaprenyl diphosphate galactose-rhamnose -> GDP + H+ + Undecaprenyl diphosphate galactose-rhamnose-mannose | cytosol | - | - | -
UTP-glucose-1-phosphate uridylyltransferase (irreversible) | D-Glucose 1-phosphate + H+ + UTP -> Diphosphate + UDPglucose | cytosol | 2.7.7.9 | WP_015814067.1 | -
UDPglucose 6-dehydrogenase | H2O + 2 Nicotinamide adenine dinucleotide + UDPglucose -> 3 H+ + 2 Nicotinamide adenine dinucleotide - reduced + UDP-D-glucuronate | cytosol | 1.1.1.22 | WP_012779683.1 or WP_015812465.1 | -
Glutamine-fructose-6-phosphate transaminase | D-Fructose 6-phosphate + L-Glutamine -> D-Glucosamine 6-phosphate + L-Glutamate | cytosol | 2.6.1.16 | WP_015814001.1 | -
Phosphoglucosamine mutase | D-Glucosamine 1-phosphate <-> D-Glucosamine 6-phosphate | cytosol | 5.4.2.10 | - | -
Glutamate racemase | D-Glutamate <-> L-Glutamate | cytosol | 5.1.1.3 | WP_015812914.1 | -
Myo-inositol 1-phosphatase | H2O + 1D-myo-Inositol 1-phosphate -> Myo-Inositol + Phosphate | cytosol | 3.1.3.25 | WP_015814438.1 | -
Undecaprenyl-diphosphatase | H2O + Undecaprenyl diphosphate -> H+ + Phosphate + Undecaprenyl phosphate | cytosol | - | WP_012780039.1 or WP_015810748.1 | -
Undecaprenol-phosphate galactosephosphotransferase | 2 H+ + Undecaprenyl phosphate + UDPgalactose -> UMP + Undecaprenyl diphosphate galactose | cytosol | - | - | -
Undecaprenyl phosphate 4-amino-4-deoxy L-arabinose synthase | Undecaprenyl phosphate + Uridine 5''-diphospho-{beta}-4-deoxy-4-amino-L-arabinose -> Undecaprenyl phosphate-4-amino-4-deoxy-L-arabinose + UDP | cytosol | - | WP_015812868.1 or WP_015814561.1 | -
Undecaprenyl-diphosphatase (periplasm) | H2O + Undecaprenyl diphosphate -> H+ + Phosphate + Undecaprenyl phosphate | extracellular space | - | WP_015810748.1 | -
GDP-mannose phyrophosphatase | GDP-D-mannose + H2O -> GMP + 2 H+ + D-Mannose 1-phosphate | cytosol | 3.6.1.21 | WP_015813384.1 | -
Mannose-1-phosphate guanylyltransferase (GDP) | GDP + H+ + D-Mannose 1-phosphate -> GDP-D-mannose + Phosphate | cytosol | 2.7.7.22 | WP_015813331.1 or WP_015814572.1 | -

Genes: WP_015811469.1, WP_015810270.1, WP_015810389.1, WP_015812055.1, WP_015814984.1, WP_050774712.1, WP_015810125.1, WP_015811464.1, WP_015811472.1, WP_015813363.1, WP_015813396.1, WP_015815231.1, WP_015814378.1, WP_015813098.1, WP_015810569.1, WP_015813705.1, WP_015812706.1, WP_015814572.1, WP_015814045.1, WP_015812236.1, WP_015812361.1, WP_015814067.1, WP_015813384.1, WP_015814001.1, WP_015812914.1, WP_015813331.1, WP_015814438.1, WP_015812971.1, WP_015812429.1, WP_015813379.1, WP_012779665.1, WP_015812683.1, WP_015811642.1, WP_015812237.1, WP_015812360.1, WP_015812982.1, WP_015813844.1, WP_015814041.1, WP_015814044.1, WP_015812972.1, WP_015813697.1, WP_015812942.1, WP_015812944.1, WP_015812941.1, WP_015813404.1, WP_012780039.1, WP_015810748.1, WP_012779683.1, WP_015812465.1, WP_015813972.1, WP_015812868.1, WP_015814561.1